Porphyrin and chlorophyll metabolism in Lactobacillus taiwanensis
Subsystem of Lactobacillus taiwanensis strain 609h (Tjmoutinho/Lactobacillus), a genome-scale metabolic model of Lactobacillus taiwanensis. It holds 15 reactions and 1 gene.
The model file names no subsystems; reactions are grouped by the subsystem or pathway that their identifiers have in BiGG, VMH, KEGG or MetaCyc, so a group may be only a fragment of its pathway.

reaction | equation | compartment | EC | gene rule | PMID
L-Glutamate:tRNA(Glu) ligase (AMP-forming) | ATP + L-Glutamate + tRNA-Glu -> PPi + AMP + H+ + L-Glutamyl-tRNA-Glu | cytosol | 6.1.1.17, 6.1.1.24 | 508451_._6_._peg_._2359 | -
Nicotinate-nucleotide:dimethylbenzimidazole phospho-D-ribosyltransferase | Nicotinate ribonucleotide + Dimethylbenzimidazole -> H+ + Niacin + alpha-Ribazole 5'-phosphate | cytosol | 2.4.2.21 | - | -
alpha-ribazole 5-phosphate phosphatase | H2O + alpha-Ribazole 5'-phosphate -> Phosphate + alpha-Ribazole | cytosol | 3.1.3.73 | - | -
Adenosylcobalamin 5'-phosphate synthase | alpha-Ribazole + Adenosylcobinamide-GDP -> H+ + GMP + Calomide | cytosol | 2.7.8.26 | - | -
protoheme ferro-lyase (protoporphyrin-forming) | Heme + 2 H+ -> Protoporphyrin + Fe2+ | cytosol | 4.99.1.1 | - | -
Protoporphyrinogen-IX:oxygen oxidoreductase | 6 H2O + 2 Protoporphyrin -> 3 O2 + 2 ProtoporphyrinogenIX | cytosol | 1.3.3.4 | - | -
Coproporphyrinogen:oxygen oxidoreductase(decarboxylating) | 2 H2O + 2 CO2 + ProtoporphyrinogenIX -> O2 + 2 H+ + CoproporphyrinogenIII | cytosol | 1.3.3.3 | - | -
Uroporphyrinogen-III carboxy-lyase | 4 CO2 + CoproporphyrinogenIII -> 4 H+ + UroporphyrinogenIII | cytosol | 4.1.1.37 | - | -
S-Adenosyl-L-methionine:uroporphyrin-III C-methyltransferase | 2 S-Adenosyl-L-methionine + UroporphyrinogenIII -> 2 S-Adenosyl-homocysteine + H+ + Precorrin 2 | cytosol | 2.1.1.107 | - | -
S-Adenosyl-L-methionine:uroporphyrin-III C-methyltransferase | NAD + Precorrin 2 -> NADH + 2 H+ + Sirohydrochlorin | cytosol | 1.3.1.76 | - | -
S-Adenosyl-L-methionine:uroporphyrin-III C-methyltransferase | Sirohydrochlorin + Fe2+ -> 2 H+ + Siroheme | cytosol | 4.99.1.4 | - | -
ATP:cobinamide Cobeta-adenosyltransferase | ATP + H+ + Cobinamide -> Triphosphate + Adenosyl cobinamide | cytosol | 2.5.1.17 | - | -
Adenosyl cobinamide kinase | ATP + Adenosyl cobinamide -> ADP + H+ + Adenosyl cobinamide phosphate | cytosol | 2.7.1.156 | - | -
Adenosyl cobinamide phosphate guanyltransferase | GTP + Adenosyl cobinamide phosphate -> PPi + H+ + Adenosylcobinamide-GDP | cytosol | 2.7.7.62 | - | -
Fe(II):oxygen oxidoreductase | 2 H2O + 4 fe3 -> O2 + 4 H+ + 4 Fe2+ | cytosol | 1.16.3.1 | - | -